One subsystem of AGORA2 Enterococcus faecium VRE 84, a genome-scale metabolic model of Enterococcus faecium VRE 84, version 2.01: 12 reactions and 13 genes.

reaction | equation | compartment | EC | gene rule | PMID
5-deoxyadenosine nuclosidase | 5-Deoxyadenosine + H2O -> 5-deoxyribose + Adenine | cytosol | - | - | -
Arginine deiminase | L-arginine + H2O -> L-citrulline + Ammonium | cytosol | 3.5.3.6 | SMG_RS13375 | -
Carbamate kinase | ATP + CO2 + Ammonium <-> ADP + Carbamoyl phosphate + 2 H+ | cytosol | 2.7.2.2 | SMG_RS13365 | -
L-Erythro-4-Hydroxyglutamate:2-Oxoglutarate Aminotransferase | 2-Oxoglutarate + erythro-4-hydroxy-L-glutamate(1-) -> 4-hydroxy-2-oxoglutarate(2-) + L-glutamate | cytosol | 2.6.1.1 | SMG_RS14285 or SMG_RS06540 or SMG_RS15040 | -
2-dehydro-3-deoxy-phosphogluconate aldolase | 4-hydroxy-2-oxoglutarate(2-) <-> glyoxylate + Pyruvate | cytosol | 4.1.2.14 | (SMG_RS05150 or SMG_RS12480) and (SMG_RS12480 or SMG_RS05150) | -
glutamate 5-kinase | ATP + L-glutamate -> ADP + L-Glutamate 5-phosphate | cytosol | 2.7.2.11 | 1157475.3.3069.peg | -
Glutamate-5-semialdehyde dehydrogenase, reversible | L-Glutamate 5-phosphate + H+ + NADPH <-> L-Glutamate 5-semialdehyde + NADP+ + phosphate | cytosol | 1.2.1.41 | 1157475.3.3068.peg | -
ornithine transacetylase | N(2)-acetyl-L-ornithine + L-glutamate <-> N-acetyl-L-glutamate(2-) + Ornithine | cytosol | 2.3.1.35 | 1157475.3.2457_17.peg | -
ornithine cyclodeaminase | Ornithine -> Ammonium + L-proline | cytosol | 4.3.1.12 | 1157475.3.2477.peg | -
L-ProlineNADP+ 5-oxidoreductase | NADP+ + L-proline <-> 1-Pyrroline-5-carboxylate + 2 H+ + NADPH | cytosol | 1.5.1.2 | SMG_RS17970 | -
L-ProlineNAD+ 5-Oxidoreductase | NAD+ + L-proline -> 1-Pyrroline-5-carboxylate + 2 H+ + NADH | cytosol | 1.5.1.2, 1.5.99.8 | SMG_RS17970 | -
methylthioadenosine nucleosidase | 5-Methylthioadenosine + H2O -> 5-Methylthio-D-ribose + Adenine | cytosol | 3.2.2.16 | SMG_RS06480 and SMG_RS06480 | -

Subsystem: Arginine and proline metabolism